AGORA2 Streptococcus pneumoniae MNZ37, a genome-scale metabolic model of Streptococcus pneumoniae MNZ37: subsystems with one or two reactions

Benzoate degradation
1. 4-oxalocrotonate tautomerase, EC 5.3.2.6
   2-Hydroxymuconate <-> 4-Oxalocrotonate  (cytosol)
   Genes: SP5UMMC_RS0109205

Butanoate metabolism
1. acetolactate decarboxylase, EC 4.1.1.5
   (S)-2-Acetolactate + H+ -> (R)-Acetoin + CO2  (cytosol)
   Genes: SP5UMMC_RS0101240
2. acetoin dehydrogenase complex, EC 2.3.1.190
   (R)-Acetoin + CoA + NAD+ <-> Acetaldehyde + Acetyl-CoA + H+ + NADH  (cytosol)
   Genes: SP5UMMC_RS0109750 and SP5UMMC_RS0109745 and SP5UMMC_RS0109755 and SP5UMMC_RS0109740

Fatty acid oxidation
1. Acetyl Coenzyme A Acp Transacylase, EC 2.3.1.38
   acyl carrier protein + Acetyl-CoA <-> Acetyl-ACP + CoA  (cytosol)
   Genes: SP5UMMC_RS0104770 and SP5UMMC_RS0104745
2. Malonyl Coenzyme A-Acp Transacylase, EC 2.3.1.85
   acyl carrier protein + Malonyl-CoA <-> CoA + Malonyl-[acyl-carrier protein]  (cytosol)
   Genes: SP5UMMC_RS0104755

Ascorbate and aldarate metabolism
1. L-ascorbate 6-phosphate lactonase, EC 3.1.1.-
   L-ascorbate-6-phosphate + H2O -> 3-keto-L-gulonate-6-phosphate + H+  (cytosol)
   Genes: SP5UMMC_RS0106155

Biotin metabolism
1. biotin-carboxyl-carrier-protein:carbon-dioxide ligase (ADP-forming)
   Holocarboxylase (biotin covalent bound to Lys residue of apoC) + ATP + Bicarbonate -> ADP + Carboxybiotin-carboxyl-carrier protein + H+ + phosphate  (cytosol)
   Genes: SP5UMMC_RS0104215 and unknown gene and SP5UMMC_RS0104740 and SP5UMMC_RS0104730

Citric acid cycle
1. fumarate reductase, EC 1.3.99.1
   Fumarate + Menaquinol 8 -> Menaquinone 8 + Succinate  (cytosol)
2. fumarate reductase, EC 1.3.99.1
   2-Demethylmenaquinol 8 + Fumarate -> 2-Demethylmenaquinone 8 + Succinate  (cytosol)

Lipopolysaccharide biosynthesis
1. Glucosyltransferase IV, reversible, EC 2.4.1.-
   phosphate + Sucrose <-> D-Fructose + D-Glucose 1-phosphate  (cytosol)
   Genes: SP5UMMC_RS0104180

tRNA Charging
1. glutamyl-tRNA reductase, EC 1.2.1.70
   L-Glutamyl-tRNA(Glu) + H+ + NADPH -> L-Glutamate 1-semialdehyde + NADP+ + tRNA (Glu)  (cytosol)
2. Glutamyl-tRNA synthetase, EC 6.1.1.17
   ATP + L-glutamate + tRNA (Glu) -> AMP + L-Glutamyl-tRNA(Glu) + Diphosphate  (cytosol)
   Genes: SP5UMMC_RS0109360

Miscellaneous
1. Carboxylic Acid Dissociation, EC 4.2.1.1
   CO2 + H2O <-> H+ + Bicarbonate  (cytosol)
   Genes: SP5UMMC_RS0103235

Glyoxylate and dicarboxylate metabolism
1. Phosphoglycolate Phosphatase, EC 3.1.3.18
   2-phosphonatoglycolate(3-) + H2O -> glycolate + phosphate  (cytosol)
   Genes: SP5UMMC_RS0102800

Oxidative phosphorylation
1. Inorganic Diphosphatase, EC 3.6.1.1
   H2O + Diphosphate -> H+ + 2 phosphate  (cytosol)
   Genes: SP5UMMC_RS0109030

Lipoate metabolism
1. RE1944, EC 2.3.1.65
   ATP + Lipoate <-> lipoyl-AMP(1-) + Diphosphate  (cytosol)
   Genes: SP5UMMC_RS0109735

ROS detoxification
1. Superoxide Dismutase, EC 1.15.1.1
   2 H+ + 2 superoxide -> Hydrogen peroxide + O2  (cytosol)
   Genes: SP5UMMC_RS0104475
2. hydrogen peroxide reductase (thioredoxin), EC 1.11.1.7
   Hydrogen peroxide + Reduced thioredoxin -> 2 H2O + Oxidized thioredoxin  (cytosol)
   Genes: SP5UMMC_RS0100965

Others
1. Peptide-methionine thioredoxin-disulfide S-oxidoreductase
   H2O + Peptide-L-methionine + Oxidized thioredoxin <-> Peptide-L-methionine (R)-S-oxide + Reduced thioredoxin  (cytosol)
   Genes: SP5UMMC_RS0108245 or SP5UMMC_RS0101080

Sulfur metabolism
1. Thioredoxin reductase (EC 1.8.1.9)
   H+ + NADPH + Oxidized thioredoxin <-> NADP+ + Reduced thioredoxin  (cytosol)
   Genes: SP5UMMC_RS0108885 or SP5UMMC_RS0107140

Methane metabolism
1. D-Xylulose-5-phosphate:formaldehyde glycolaldehydetransferase
   formaldehyde + D-xylulose 5-phosphate(2-) <-> glycerone + Glyceraldehyde 3-phosphate  (cytosol)

Unassigned
1. ATP:(R)-Glycerate 3-Phosphotransferase Ec:2.7.1.31
   ATP + D-glycerate -> 3-Phospho-D-glycerate + ADP + H+  (cytosol)
   Genes: SP5UMMC_RS0109495 or SP5UMMC_RS0109925